AGORA2 Staphylococcus aureus M1244, a genome-scale metabolic model of Staphylococcus aureus M1244: subsystems with one or two reactions

Polycyclic aromatic hydrocarbon degradation
- 1-Hydroxy-2-naphthoate + 2 H+ + NADH + O2 → 1,2-Naphthalenediol + CO2 + H2O + NAD+ in the cytosol. Salicylate hydroxylase (EC 1.14.13.1), encoded by WWE_RS07650.
- H+ + NADH + O2 + Salicylic acid, o-Hydroxybenzoic acid → Catechol + CO2 + H2O + NAD+ in the cytosol. salicylate,NADH:oxygen oxidoreductase (1-hydroxylating, decarboxylating) (EC 1.14.13.1), encoded by WWE_RS07650.

Benzoate degradation
- 2-Hydroxymuconate ⇌ 4-Oxalocrotonate in the cytosol. 4-oxalocrotonate tautomerase (EC 5.3.2.6), encoded by WWE_RS15600.

Vitamin B6 metabolism
- H2O + O-Phospho-4-hydroxy-L-threonine → 4-Hydroxy-L-threonine + phosphate in the cytosol. 4-Hydroxy-L-threonine synthase (EC 4.2.3.1), encoded by WWE_RS15440.
- Glyceraldehyde 3-phosphate + L-glutamine + D-ribulose 5-phosphate(2-) → L-glutamate + 3 H2O + H+ + phosphate + Pyridoxal 5-phosphate in the cytosol. Pyridoxine biosynthesis glutamine amidotransferase (EC 2.4.2.-), encoded by WWE_RS11190 or WWE_RS11185.

Aminobenzoate degradation
- 4-nitrophenyl phosphate(2-) + H2O → H+ + phosphate + 4-Hydroxynitrobenzene, p-Nitrophenol in the cytosol. 4-Nitrophenyl phosphate phosphohydrolase (EC 3.1.3.1, 3.1.3.2, 3.1.3.41), encoded by WWE_RS09230.
- Benzamide + H2O → benzoate + Ammonium in the cytosol. Acylamide aminohydrolase (EC 3.5.1.4), encoded by WWE_RS06295.

Methane metabolism
- formaldehyde + D-ribulose 5-phosphate(2-) ⇌ D-arabino-6-Phospho-hex-3-ulose in the cytosol. D-arabino-3-Hexulose 6-phosphate formaldehyde-lyase (EC 4.1.2.43), encoded by WWE_RS11440.
- D-arabino-6-Phospho-hex-3-ulose ⇌ D-Fructose 6-phosphate in the cytosol. 6-phospho-3-hexuloisomerase (EC 5.3.1.27), encoded by WWE_RS11445.

Oxidative phosphorylation
- 4 H+ [cytosol] + 0.5 O2 [cytosol] + Ubiquinol-8 [cytosol] → H2O [cytosol] + 4 H+ [extracellular space] + Ubiquinone-8 [cytosol]. Cytochrome Cbb3 oxidase (Ubiquinol) (EC 1.10.3.10), encoded by 1169270.3.1008_10.peg or 1169270.3.1009_9.peg or 1169270.3.1010_11.peg or 1169270.3.1011_12.peg.
- H2O + Diphosphate → H+ + 2 phosphate in the cytosol. Inorganic Diphosphatase (EC 3.6.1.1), encoded by WWE_RS05855.

tRNA Charging
- L-Glutamyl-tRNA(Glu) + H+ + NADPH → L-Glutamate 1-semialdehyde + NADP+ + tRNA (Glu) in the cytosol. glutamyl-tRNA reductase (EC 1.2.1.70), encoded by WWE_RS17060.
- ATP + L-glutamate + tRNA (Glu) → AMP + L-Glutamyl-tRNA(Glu) + Diphosphate in the cytosol. Glutamyl-tRNA synthetase (EC 6.1.1.17), encoded by WWE_RS11230.

Miscellaneous
- CO2 + H2O ⇌ H+ + Bicarbonate in the cytosol. Carboxylic Acid Dissociation (EC 4.2.1.1), no gene assigned.

Selenoamino acid metabolism
- H2O + selenomethionine ⇌ 2-Oxobutanoate + Methaneselenol + Ammonium in the cytosol. Cystathionine Gamma-Lyase (EC 4.4.1.1), encoded by 1169270.3.433.peg.

Biosynthesis of siderophore group nonribosomal peptides
- H2O + Isochorismate → 2,3-Dihydro-2,3-dihydroxybenzoate + Pyruvate in the cytosol. isochorismatase (EC 3.3.2.1), encoded by WWE_RS09315.

Nitrogen metabolism
- NADH + 2 Nitric oxide + 2 O2 → H+ + NAD+ + 2 Nitrate in the cytosol. nitric oxide dioxygenase (EC 1.14.12.17), encoded by 1169270.3.173_88.peg.
- NADPH + 2 Nitric oxide + 2 O2 → H+ + NADP+ + 2 Nitrate in the cytosol. nitric oxide dioxygenase (EC 1.14.12.17), encoded by 1169270.3.173_88.peg.

Lipoate metabolism
- ATP + Lipoate ⇌ lipoyl-AMP(1-) + Diphosphate in the cytosol. RE1944 (EC 2.3.1.65), encoded by WWE_RS13590 or WWE_RS10290.

Sulfur metabolism
- 5 H+ + 3 NADPH + Sulfite → 3 H2O + Hydrogen sulfide + 3 NADP+ in the cytosol. sulfite reductase (NADPH2) (EC 1.8.1.2), encoded by 1169270.3.2620_15.peg.
- H+ + NADPH + Oxidized thioredoxin ⇌ NADP+ + Reduced thioredoxin in the cytosol. Thioredoxin reductase (EC 1.8.1.9), encoded by WWE_RS12385 or WWE_RS07985 or WWE_RS16160.

Others
- H2O + Peptide-L-methionine + Oxidized thioredoxin ⇌ Peptide-L-methionine (R)-S-oxide + Reduced thioredoxin in the cytosol. Peptide-methionine thioredoxin-disulfide S-oxidoreductase, encoded by WWE_RS15895.